Pathway: Biosynthesis of secondary metabolites - Rossellomorea aquimaris (part 3 of 3)
KEGG pathway raz01110
Organism: Rossellomorea aquimaris (Prokaryotes > Bacteria > Bacilli > Rossellomorea)
Genes are placed on KEGG's reference pathway by orthology. The organism may not use every step.

Further reactions:
  Phosphatidylserine <=> Phosphatidylethanolamine. Phosphatidylserine <=> Phosphatidylethanolamine + CO2 (R02055, EC 4.1.1.65). Catalysed by phosphatidylserine decarboxylase: U9J35_15700.
  Phosphatidate <=> CDP-diacylglycerol. CTP + Phosphatidate <=> Diphosphate + CDP-diacylglycerol (R01799, EC 2.7.7.41). Catalysed by phosphatidate cytidylyltransferase: U9J35_10040, U9J35_12475.
  Phosphatidate <=> 1-Acyl-sn-glycerol 3-phosphate. Phosphatidate + CoA <=> 1-Acyl-sn-glycerol 3-phosphate + Acyl-CoA (R02241, EC 2.3.1.51). Catalysed by 1-acyl-sn-glycerol-3-phosphate acyltransferase: U9J35_14305.
  1,2-Diacyl-sn-glycerol <=> Phosphatidate. ATP + 1,2-Diacyl-sn-glycerol <=> ADP + Phosphatidate (R02240, EC 2.7.1.107). Catalysed by diacylglycerol kinase (ATP): U9J35_01955.
  ADP <=> ATP. ATP + NDP <=> ADP + Nucleoside triphosphate (R00331, EC 2.7.4.6). Catalysed by nucleoside-diphosphate kinase: ndk (U9J35_14215).
  L-Ornithine <=> L-Glutamate 5-semialdehyde. L-Ornithine + 2-Oxoglutarate <=> L-Glutamate 5-semialdehyde + L-Glutamate (R00667, EC 2.6.1.13). Catalysed by ornithine--oxo-acid transaminase: U9J35_18660.
  L-Glutamate 5-semialdehyde <=> L-Glutamyl 5-phosphate. L-Glutamate 5-semialdehyde + Orthophosphate + NADP+ <=> L-Glutamyl 5-phosphate + NADPH + H+ (R03313, EC 1.2.1.41). Catalysed by glutamate-5-semialdehyde dehydrogenase: U9J35_12725.
  N-Acetyl-L-glutamate 5-semialdehyde <=> N-Acetyl-L-glutamate 5-phosphate. N-Acetyl-L-glutamate 5-semialdehyde + Orthophosphate + NADP+ <=> N-Acetyl-L-glutamate 5-phosphate + NADPH + H+ (R03443, EC 1.2.1.38). Catalysed by N-acetyl-gamma-glutamyl-phosphate reductase: argC (U9J35_01850).
  S-Adenosylmethioninamine + Putrescine <=> Spermidine. S-Adenosylmethioninamine + Putrescine <=> 5'-Methylthioadenosine + Spermidine (R01920, EC 2.5.1.16). Catalysed by spermidine synthase: speE (U9J35_21880).
  sn-Glycerol 3-phosphate <=> Glycerone phosphate. sn-Glycerol 3-phosphate + NAD+ <=> Glycerone phosphate + NADH + H+ (R00842, EC 1.1.1.94). Catalysed by glycerol-3-phosphate dehydrogenase (NAD(P)+): U9J35_14265, U9J35_21325.
  sn-Glycerol 3-phosphate <=> Glycerone phosphate. sn-Glycerol 3-phosphate + NADP+ <=> Glycerone phosphate + NADPH + H+ (R00844, EC 1.1.1.94). Catalysed by glycerol-3-phosphate dehydrogenase (NAD(P)+): U9J35_14265, U9J35_21325.
  sn-Glycerol 3-phosphate <=> Glycerone phosphate. sn-Glycerol 3-phosphate + FAD <=> Glycerone phosphate + FADH2 (R00848, EC 1.1.5.3). Catalysed by glycerol-3-phosphate dehydrogenase: U9J35_11970.
  sn-Glycerol 3-phosphate <=> 1-Acyl-sn-glycerol 3-phosphate. Acyl phosphate + sn-Glycerol 3-phosphate <=> 1-Acyl-sn-glycerol 3-phosphate + Orthophosphate (R12241, EC 2.3.1.275). Catalysed by acyl phosphate:glycerol-3-phosphate acyltransferase: U9J35_10835, plsY (U9J35_12155).
  D-Ribulose 5-phosphate <=> D-Xylulose 5-phosphate (R01529, EC 5.1.3.1). Catalysed by ribulose-phosphate 3-epimerase: rpe (U9J35_09655).
  2-Polyprenyl-6-methoxy-1,4-benzoquinone <=> 2-Polyprenyl-3-methyl-6-methoxy-1,4-benzoquinone. 2-Polyprenyl-6-methoxy-1,4-benzoquinone + S-Adenosyl-L-methionine <=> 2-Polyprenyl-3-methyl-6-methoxy-1,4-benzoquinone + S-Adenosyl-L-homocysteine (R08774). Catalysed by demethylmenaquinone methyltransferase / 2-methoxy-6-polyprenyl-1,4-benzoquinol methylase: U9J35_14225.
  D-Fructose 6-phosphate <=> D-Fructose 1,6-bisphosphate. ATP + D-Fructose 6-phosphate <=> ADP + D-Fructose 1,6-bisphosphate (R00756, EC 2.7.1.11). Catalysed by 6-phosphofructokinase 1: pfkA (U9J35_16715).
  D-Fructose 1,6-bisphosphate <=> Glycerone phosphate + D-Glyceraldehyde 3-phosphate (R01068, EC 4.1.2.13). Catalysed by fructose-bisphosphate aldolase, class II: fdaB (U9J35_21765).
  D-Glyceraldehyde 3-phosphate <=> Glycerone phosphate (R01015, EC 5.3.1.1). Catalysed by triosephosphate isomerase (TIM): tpiA (U9J35_19660).
  D-Glyceraldehyde 3-phosphate <=> 3-Phospho-D-glyceroyl phosphate. D-Glyceraldehyde 3-phosphate + Orthophosphate + NAD+ <=> 3-Phospho-D-glyceroyl phosphate + NADH + H+ (R01061, EC 1.2.1.12, 1.2.1.59). Catalysed by glyceraldehyde 3-phosphate dehydrogenase (phosphorylating): gap (U9J35_19670); glyceraldehyde-3-phosphate dehydrogenase (NAD(P)+) (phosphorylating): U9J35_16630.
  D-Glyceraldehyde 3-phosphate <=> 3-Phospho-D-glyceroyl phosphate. D-Glyceraldehyde 3-phosphate + Orthophosphate + NADP+ <=> 3-Phospho-D-glyceroyl phosphate + NADPH + H+ (R01063, EC 1.2.1.59). Catalysed by glyceraldehyde-3-phosphate dehydrogenase (NAD(P)+) (phosphorylating): U9J35_16630.
  D-Glyceraldehyde 3-phosphate + D-Fructose 6-phosphate <=> D-Erythrose 4-phosphate + D-Xylulose 5-phosphate. D-Fructose 6-phosphate + D-Glyceraldehyde 3-phosphate <=> D-Erythrose 4-phosphate + D-Xylulose 5-phosphate (R01067, EC 2.2.1.1). Catalysed by transketolase: tkt (U9J35_10570).
  D-Glyceraldehyde 3-phosphate + Sedoheptulose 7-phosphate <=> D-Xylulose 5-phosphate + D-Ribose 5-phosphate. Sedoheptulose 7-phosphate + D-Glyceraldehyde 3-phosphate <=> D-Ribose 5-phosphate + D-Xylulose 5-phosphate (R01641, EC 2.2.1.1). Catalysed by transketolase: tkt.
  D-Ribose 5-phosphate <=> 5-Phospho-alpha-D-ribose 1-diphosphate. ATP + D-Ribose 5-phosphate <=> AMP + 5-Phospho-alpha-D-ribose 1-diphosphate (R01049, EC 2.7.6.1). Catalysed by ribose-phosphate pyrophosphokinase: U9J35_00330.
  D-Ribose 5-phosphate <=> D-Ribulose 5-phosphate (R01056, EC 5.3.1.6). Catalysed by ribose 5-phosphate isomerase B: rpiB (U9J35_21685).
  D-Glyceraldehyde 3-phosphate + Sedoheptulose 7-phosphate <=> D-Erythrose 4-phosphate + D-Fructose 6-phosphate. Sedoheptulose 7-phosphate + D-Glyceraldehyde 3-phosphate <=> D-Erythrose 4-phosphate + D-Fructose 6-phosphate (R08575, EC 2.2.1.2). Catalysed by transaldolase: fsa (U9J35_21760).
  D-Fructose 6-phosphate <=> D-Fructose 1,6-bisphosphate. D-Fructose 1,6-bisphosphate + H2O <=> D-Fructose 6-phosphate + Orthophosphate (R00762, EC 3.1.3.11). Catalysed by fructose-1,6-bisphosphatase II: glpX (U9J35_21750).
  2-Oxoadipate <=> Glutaryl-CoA. 2-Oxoadipate + CoA + NAD+ <=> Glutaryl-CoA + CO2 + NADH + H+ (R01933, EC 1.2.1.-). Catalysed by dihydrolipoyl dehydrogenase: lpdA; 2-oxoglutarate dehydrogenase E2 component (dihydrolipoamide succinyltransferase): odhB.
  Indole <=> L-Tryptophan. L-Serine + Indole <=> L-Tryptophan + H2O (R00674, EC 4.2.1.20). Catalysed by tryptophan synthase alpha chain: trpA; tryptophan synthase beta chain: trpB.
  S-Adenosyl-L-methionine <=> S-Adenosylmethioninamine. S-Adenosyl-L-methionine + H+ <=> S-Adenosylmethioninamine + CO2 (R00178, EC 4.1.1.50). Catalysed by S-adenosylmethionine decarboxylase: speD (U9J35_12510), speD (U9J35_16625).
  2,3,4,5-Tetrahydrodipicolinate <=> N-Acetyl-L-2-amino-6-oxopimelate. 2,3,4,5-Tetrahydrodipicolinate + Acetyl-CoA + H2O <=> N-Acetyl-L-2-amino-6-oxopimelate + CoA (R04364, EC 2.3.1.89). Catalysed by tetrahydrodipicolinate N-acetyltransferase: dapD (U9J35_08930).
  L-Arginine <=> Urea + L-Ornithine. L-Arginine + H2O <=> L-Ornithine + Urea (R00551, EC 3.5.3.1). Catalysed by arginase: rocF (U9J35_01010).
  L-Arginine <=> Agmatine. L-Arginine <=> Agmatine + CO2 (R00566, EC 4.1.1.19). Catalysed by arginine decarboxylase: U9J35_09090.
  Agmatine <=> Putrescine. Agmatine + H2O <=> Putrescine + Urea (R01157, EC 3.5.3.11). Catalysed by agmatinase: speB (U9J35_21875).
  Propanoyl-CoA <=> (S)-Methylmalonyl-CoA. ATP + Propanoyl-CoA + HCO3- <=> ADP + Orthophosphate + (S)-Methylmalonyl-CoA (R01859, EC 6.4.1.3). Catalysed by propionyl-CoA carboxylase beta subunit: U9J35_14795.
  Prephenate <=> 3-(4-Hydroxyphenyl)pyruvate. Prephenate + NAD+ <=> 3-(4-Hydroxyphenyl)pyruvate + CO2 + NADH + H+ (R01728, EC 1.3.1.12). Catalysed by prephenate dehydrogenase: U9J35_14185.
  Isocitrate <=> Oxalosuccinate. Isocitrate + NADP+ <=> Oxalosuccinate + NADPH + H+ (R01899, EC 1.1.1.42). Catalysed by isocitrate dehydrogenase: icd (U9J35_16685).
  Oxalosuccinate <=> 2-Oxoglutarate. Oxalosuccinate <=> 2-Oxoglutarate + CO2 (R00268, EC 1.1.1.42). Catalysed by isocitrate dehydrogenase: icd.
  (S)-Malate <=> Oxaloacetate. (S)-Malate + Quinone <=> Oxaloacetate + Hydroquinone (R00361, EC 1.1.5.4). Catalysed by malate dehydrogenase (quinone): U9J35_22410.
  (S)-Malate <=> Fumarate. (S)-Malate <=> Fumarate + H2O (R01082, EC 4.2.1.2). Catalysed by fumarate hydratase, class I: U9J35_03155; fumarate hydratase, class II: fumC (U9J35_07475).
  D-Glucose 1-phosphate <=> alpha-D-Glucose 6-phosphate (R00959, EC 5.4.2.2). Catalysed by phosphoglucomutase: U9J35_07200.
  alpha-D-Glucose 6-phosphate <=> beta-D-Glucose 6-phosphate (R02739, EC 5.3.1.9). Catalysed by glucose-6-phosphate isomerase: U9J35_18635.
  beta-D-Glucose 6-phosphate <=> D-Glucono-1,5-lactone 6-phosphate. beta-D-Glucose 6-phosphate + NADP+ <=> D-Glucono-1,5-lactone 6-phosphate + NADPH + H+ (R02736, EC 1.1.1.363, 1.1.1.49). Catalysed by glucose-6-phosphate 1-dehydrogenase: zwf (U9J35_14745).
  6-Phospho-D-gluconate <=> D-Ribulose 5-phosphate. 6-Phospho-D-gluconate + NADP+ <=> D-Ribulose 5-phosphate + CO2 + NADPH + H+ (R01528, EC 1.1.1.44). Catalysed by 6-phosphogluconate dehydrogenase: gndA (U9J35_08465), gndA (U9J35_14775).
  6-Phospho-D-gluconate <=> D-Ribulose 5-phosphate. 6-Phospho-D-gluconate + NAD+ <=> D-Ribulose 5-phosphate + CO2 + NADH + H+ (R10221, EC 1.1.1.343). Catalysed by 6-phosphogluconate dehydrogenase: gndA.
  beta-D-Glucose 6-phosphate <=> D-Glucono-1,5-lactone 6-phosphate. beta-D-Glucose 6-phosphate + NAD+ <=> D-Glucono-1,5-lactone 6-phosphate + NADH + H+ (R10907, EC 1.1.1.363). Catalysed by glucose-6-phosphate 1-dehydrogenase: zwf.
  alpha-D-Glucose 6-phosphate <=> beta-D-Fructose 6-phosphate (R02740, EC 5.3.1.9). Catalysed by glucose-6-phosphate isomerase: U9J35_18635.
  alpha-D-Glucose 6-phosphate <=> D-Fructose 6-phosphate (R13199, EC 5.3.1.9). Catalysed by glucose-6-phosphate isomerase: U9J35_18635.
  D-Glucose 1-phosphate <=> D-Glucose 6-phosphate (R08639, EC 5.4.2.2). Catalysed by phosphoglucomutase: U9J35_07200.
  D-Glucose 6-phosphate <=> D-Glucose. ATP + D-Glucose <=> ADP + D-Glucose 6-phosphate (R00299, EC 2.7.1.2). Catalysed by glucokinase: U9J35_15210, U9J35_20715, U9J35_20785, U9J35_20810.
  D-Gluconic acid <=> 6-Phospho-D-gluconate. ATP + D-Gluconic acid <=> ADP + 6-Phospho-D-gluconate (R01737, EC 2.7.1.12). Catalysed by gluconokinase: gntK (U9J35_02535).
  D-Glucose 6-phosphate <=> D-Fructose 6-phosphate (R00771, EC 5.3.1.9). Catalysed by glucose-6-phosphate isomerase: U9J35_18635.
  1D-myo-Inositol 3-phosphate <=> myo-Inositol. 1D-myo-Inositol 3-phosphate + H2O <=> myo-Inositol + Orthophosphate (R01187, EC 3.1.3.25). Catalysed by myo-inositol-1(or 4)-monophosphatase: U9J35_09115.
  Starch <=> D-Glucose 1-phosphate. Starch + Orthophosphate <=> Amylose + D-Glucose 1-phosphate (R02111, EC 2.4.1.1). Catalysed by glycogen phosphorylase: U9J35_18300; pullulanase: pulA (U9J35_17950).
  Starch <=> Maltose + Dextrin. Starch <=> Dextrin + Maltose (R02112, EC 3.2.1.133). Catalysed by cyclomaltodextrinase / maltogenic alpha-amylase / neopullulanase: U9J35_08010.
  Maltodextrin <=> Maltose. Maltodextrin + H2O <=> Maltose (R11262, EC 3.2.1.133). Catalysed by cyclomaltodextrinase / maltogenic alpha-amylase / neopullulanase: U9J35_08010.
  L-Homoserine <=> O-Succinyl-L-homoserine. Succinyl-CoA + L-Homoserine <=> CoA + O-Succinyl-L-homoserine (R01777, EC 2.3.1.46). Catalysed by homoserine O-acetyltransferase/O-succinyltransferase: U9J35_19955.
  O-Succinyl-L-homoserine <=> Succinate + L-Cystathionine. O-Succinyl-L-homoserine + L-Cysteine <=> L-Cystathionine + Succinate (R03260, EC 2.5.1.48). Catalysed by cystathionine gamma-synthase: U9J35_10735.
  Succinate <=> Succinyl-CoA. ATP + Succinate + CoA <=> ADP + Orthophosphate + Succinyl-CoA (R00405, EC 6.2.1.5). Catalysed by succinyl-CoA synthetase alpha subunit: sucD (U9J35_09810); succinyl-CoA synthetase beta subunit: sucC (U9J35_09805).
  Succinate <=> Fumarate. Quinone + Succinate <=> Hydroquinone + Fumarate (R02164, EC 1.3.5.1). Catalysed by succinate dehydrogenase flavoprotein subunit: sdhA (U9J35_16405); succinate dehydrogenase iron-sulfur subunit: sdhB (U9J35_16400); succinate dehydrogenase cytochrome b subunit: U9J35_16410.
  L-Threonine <=> Glycine. L-Threonine <=> Glycine + Acetaldehyde (R00751, EC 4.1.2.48). Catalysed by threonine aldolase: U9J35_12685.
  L-Threonine <=> 2-Oxobutanoate. L-Threonine <=> 2-Oxobutanoate + Ammonia (R00996, EC 4.3.1.19). Catalysed by threonine dehydratase: ilvA.
  Penicillin <=> 6-Aminopenicillanate. Penicillin + H2O <=> Carboxylate + 6-Aminopenicillanate (R02170, EC 3.5.1.11). Catalysed by penicillin G amidase: U9J35_10505.
  Fe-coproporphyrin III <=> Coproporphyrin III. Fe-coproporphyrin III + 2 H+ <=> Coproporphyrin III + Fe2+ (R11329, EC 4.99.1.9). Catalysed by protoporphyrin/coproporphyrin ferrochelatase: hemH.
  Aminofructose 6-phosphate <=> Iminoerythrose 4-phosphate. Aminofructose 6-phosphate + D-Ribose 5-phosphate <=> Iminoerythrose 4-phosphate + Sedoheptulose 7-phosphate (R06590, EC 2.2.1.1). Catalysed by transketolase: tkt.
  4,4'-Diaponeurosporene <=> 4,4'-Diaponeurosporenic acid. 4,4'-Diaponeurosporene + 3 Reduced acceptor + 3 Oxygen <=> 4,4'-Diaponeurosporenic acid + 3 Acceptor + 4 H2O (R07654). Catalysed by diapolycopene oxygenase: crtI.
  4,4'-Diapolycopene <=> 4,4'-Diapolycopenedial. 4,4'-Diapolycopene + 4 Reduced acceptor + 4 Oxygen <=> 4,4'-Diapolycopenedial + 4 Acceptor + 6 H2O (R09671, EC 1.14.99.44). Catalysed by diapolycopene oxygenase: crtI.
  AMP <=> ADP. ATP + AMP <=> 2 ADP (R00127, EC 2.7.4.3). Catalysed by adenylate kinase: U9J35_00840.
  IMP <=> 1-(5'-Phosphoribosyl)-5-formamido-4-imidazolecarboxamide. IMP + H2O <=> 1-(5'-Phosphoribosyl)-5-formamido-4-imidazolecarboxamide (R01127, EC 3.5.4.10). Catalysed by phosphoribosylaminoimidazolecarboxamide formyltransferase / IMP cyclohydrolase: purH (U9J35_01780).
  IMP <=> Xanthosine 5'-phosphate. IMP + NAD+ + H2O <=> Xanthosine 5'-phosphate + NADH + H+ (R01130, EC 1.1.1.205). Catalysed by IMP dehydrogenase: guaB (U9J35_00080).
  Xanthosine 5'-phosphate <=> Xanthine. Xanthosine 5'-phosphate + Diphosphate <=> Xanthine + 5-Phospho-alpha-D-ribose 1-diphosphate (R02142, EC 2.4.2.22, 2.4.2.8). Catalysed by hypoxanthine phosphoribosyltransferase: hpt (U9J35_00430); xanthine phosphoribosyltransferase: U9J35_12265.
  Xanthosine 5'-phosphate <=> Xanthosine. Xanthosine 5'-phosphate + H2O <=> Xanthosine + Orthophosphate (R02719, EC 3.1.3.5). Catalysed by 2',3'-cyclic-nucleotide 2'-phosphodiesterase / 3'-nucleotidase / 5'-nucleotidase: U9J35_20275.
  Xanthosine <=> Xanthine. Xanthosine + H2O <=> Xanthine + D-Ribose (R02143, EC 3.2.2.1). Catalysed by purine nucleosidase: U9J35_03370, U9J35_11715, U9J35_13705, U9J35_22050.
  Xanthosine <=> Xanthine. Xanthosine + Orthophosphate <=> Xanthine + alpha-D-Ribose 1-phosphate (R02297, EC 2.4.2.1). Catalysed by purine-nucleoside phosphorylase: U9J35_14575; purine-nucleoside phosphorylase: deoD (U9J35_13565).
  L-Asparagine <=> L-Aspartate. L-Asparagine + H2O <=> L-Aspartate + Ammonia (R00485, EC 3.5.1.1). Catalysed by L-asparaginase: U9J35_14345.
  Sulfate <=> Adenylyl sulfate. ATP + Sulfate <=> Diphosphate + Adenylyl sulfate (R00529, EC 2.7.7.4). Catalysed by sulfate adenylyltransferase: sat (U9J35_10370), sat (U9J35_12300).
  L-Asparagine <=> L-Aspartate. ATP + L-Aspartate + L-Glutamine + H2O <=> AMP + Diphosphate + L-Asparagine + L-Glutamate (R00578, EC 6.3.5.4). Catalysed by asparagine synthase (glutamine-hydrolysing): asnB (U9J35_07975).
  N-Acetylornithine <=> L-Ornithine. N-Acetylornithine + H2O <=> Acetate + L-Ornithine (R00669, EC 3.5.1.16). Catalysed by acetylornithine deacetylase: U9J35_13635.
  (S)-Lactate <=> Pyruvate. (S)-Lactate + NAD+ <=> Pyruvate + NADH + H+ (R00703, EC 1.1.1.27). Catalysed by L-lactate dehydrogenase: U9J35_07075.
  Ethanol <=> Acetaldehyde. Ethanol + NAD+ <=> Acetaldehyde + NADH + H+ (R00754, EC 1.1.1.1). Catalysed by alcohol dehydrogenase: U9J35_04860; S-(hydroxymethyl)glutathione dehydrogenase / alcohol dehydrogenase: U9J35_04615.
  5-Phosphoribosylamine <=> 5-Phospho-alpha-D-ribose 1-diphosphate. 5-Phosphoribosylamine + Diphosphate + L-Glutamate <=> L-Glutamine + 5-Phospho-alpha-D-ribose 1-diphosphate + H2O (R01072, EC 2.4.2.14). Catalysed by amidophosphoribosyltransferase: purF (U9J35_01765).
  L-Leucine <=> 4-Methyl-2-oxopentanoate. L-Leucine + H2O + NAD+ <=> 4-Methyl-2-oxopentanoate + Ammonia + NADH + H+ (R01088, EC 1.4.1.9). Catalysed by leucine dehydrogenase: bcd.
  L-Leucine <=> 4-Methyl-2-oxopentanoate. L-Leucine + 2-Oxoglutarate <=> 4-Methyl-2-oxopentanoate + L-Glutamate (R01090, EC 2.6.1.42). Catalysed by branched-chain amino acid aminotransferase: ilvE.
  Butanoyl-CoA <=> Crotonoyl-CoA. Butanoyl-CoA + FAD <=> FADH2 + Crotonoyl-CoA (R01175, EC 1.3.8.1, 1.3.8.7). Catalysed by butyryl-CoA dehydrogenase: U9J35_21825; acyl-CoA dehydrogenase: U9J35_12335, U9J35_12375.
  beta-D-Glucose <=> beta-D-Glucose 6-phosphate. ATP + beta-D-Glucose <=> ADP + beta-D-Glucose 6-phosphate (R01600, EC 2.7.1.2). Catalysed by glucokinase: U9J35_15210, U9J35_20715, U9J35_20785, U9J35_20810.
  Apo-[acyl-carrier protein] <=> Acyl-carrier protein. CoA + Apo-[acyl-carrier protein] <=> Adenosine 3',5'-bisphosphate + Acyl-carrier protein (R01625, EC 2.7.8.7). Catalysed by holo-[acyl-carrier protein] synthase: acpS (U9J35_01310).
  alpha-D-Glucose <=> alpha-D-Glucose 6-phosphate. ATP + alpha-D-Glucose <=> ADP + alpha-D-Glucose 6-phosphate (R01786, EC 2.7.1.2). Catalysed by glucokinase: U9J35_15210, U9J35_20715, U9J35_20785, U9J35_20810.
  N-Acetylornithine <=> N-Acetyl-L-glutamate 5-semialdehyde. N-Acetylornithine + 2-Oxoglutarate <=> N-Acetyl-L-glutamate 5-semialdehyde + L-Glutamate (R02283, EC 2.6.1.11). Catalysed by acetylornithine/N-succinyldiaminopimelate aminotransferase: U9J35_01865.
  Prunasin <=> Mandelonitrile. Prunasin + H2O <=> Mandelonitrile + D-Glucose (R02558, EC 3.2.1.21). Catalysed by beta-glucosidase: bglX; beta-glucosidase: U9J35_02605.
  N6-Acetyl-LL-2,6-diaminoheptanedioate <=> LL-2,6-Diaminoheptanedioate. N6-Acetyl-LL-2,6-diaminoheptanedioate + H2O <=> Acetate + LL-2,6-Diaminoheptanedioate (R02733, EC 3.5.1.47). Catalysed by N-acetyldiaminopimelate deacetylase: U9J35_08935.
  Prunasin <=> Amygdalin. Prunasin + D-Glucose <=> Amygdalin + H2O (R02985, EC 3.2.1.21). Catalysed by beta-glucosidase: bglX; beta-glucosidase: U9J35_02605.
  (S)-3-Hydroxybutanoyl-CoA <=> Crotonoyl-CoA. (S)-3-Hydroxybutanoyl-CoA <=> Crotonoyl-CoA + H2O (R03026, EC 4.2.1.150, 4.2.1.17). Catalysed by enoyl-CoA hydratase: U9J35_02265; short-chain-enoyl-CoA hydratase: U9J35_07790.
  (S)-2-Methylbutanoyl-CoA <=> 2-Methylbut-2-enoyl-CoA. (S)-2-Methylbutanoyl-CoA + Acceptor <=> 2-Methylbut-2-enoyl-CoA + Reduced acceptor (R03172, EC 1.3.8.1, 1.3.8.7). Catalysed by butyryl-CoA dehydrogenase: U9J35_21825; acyl-CoA dehydrogenase: U9J35_12335, U9J35_12375.
  Links (S)-2-Methylbutanoyl-CoA and CoA. (S)-2-Methylbutanoyl-CoA + Enzyme N6-(dihydrolipoyl)lysine <=> CoA + [Dihydrolipoyllysine-residue (2-methylpropanoyl)transferase] S-(2-methylbutanoyl)dihydrolipoyllysine (R03174, EC 2.3.1.168). Catalysed by 2-oxoisovalerate dehydrogenase E2 component (dihydrolipoyl transacylase): U9J35_14860.
  5-Phosphoribosylamine <=> 5'-Phosphoribosylglycinamide. ATP + 5-Phosphoribosylamine + Glycine <=> ADP + Orthophosphate + 5'-Phosphoribosylglycinamide (R04144, EC 6.3.4.13). Catalysed by phosphoribosylamine---glycine ligase: purD (U9J35_01785).
  5'-Phosphoribosylglycinamide <=> 5'-Phosphoribosyl-N-formylglycinamide. 10-Formyltetrahydrofolate + 5'-Phosphoribosylglycinamide <=> Tetrahydrofolate + 5'-Phosphoribosyl-N-formylglycinamide (R04325, EC 2.1.2.2). Catalysed by phosphoribosylglycinamide formyltransferase 1: purN (U9J35_01775).
  5'-Phosphoribosyl-N-formylglycinamide <=> 2-(Formamido)-N1-(5'-phosphoribosyl)acetamidine. ATP + 5'-Phosphoribosyl-N-formylglycinamide + L-Glutamine + H2O <=> ADP + Orthophosphate + 2-(Formamido)-N1-(5'-phosphoribosyl)acetamidine + L-Glutamate (R04463, EC 6.3.5.3). Catalysed by phosphoribosylformylglycinamidine synthase subunit PurS: purS (U9J35_01750); phosphoribosylformylglycinamidine synthase subunit PurQ / glutaminase: purQ; phosphoribosylformylglycinamidine synthase subunit PurL: purL (U9J35_01760).
  2-(Formamido)-N1-(5'-phosphoribosyl)acetamidine <=> Aminoimidazole ribotide. ATP + 2-(Formamido)-N1-(5'-phosphoribosyl)acetamidine <=> ADP + Orthophosphate + Aminoimidazole ribotide (R04208, EC 6.3.3.1). Catalysed by phosphoribosylformylglycinamidine cyclo-ligase: purM (U9J35_01770).
  Aminoimidazole ribotide <=> 5-Carboxyamino-1-(5-phospho-D-ribosyl)imidazole. ATP + Aminoimidazole ribotide + HCO3- <=> ADP + Orthophosphate + 5-Carboxyamino-1-(5-phospho-D-ribosyl)imidazole (R07404, EC 6.3.4.18). Catalysed by 5-(carboxyamino)imidazole ribonucleotide synthase: purK (U9J35_01735).
  5-Carboxyamino-1-(5-phospho-D-ribosyl)imidazole <=> 1-(5-Phospho-D-ribosyl)-5-amino-4-imidazolecarboxylate (R07405, EC 5.4.99.18). Catalysed by 5-(carboxyamino)imidazole ribonucleotide mutase: purE (U9J35_01730).
  1-(5-Phospho-D-ribosyl)-5-amino-4-imidazolecarboxylate <=> 1-(5'-Phosphoribosyl)-5-amino-4-(N-succinocarboxamide)-imidazole. ATP + 1-(5-Phospho-D-ribosyl)-5-amino-4-imidazolecarboxylate + L-Aspartate <=> ADP + Orthophosphate + 1-(5'-Phosphoribosyl)-5-amino-4-(N-succinocarboxamide)-imidazole (R04591, EC 6.3.2.6). Catalysed by phosphoribosylaminoimidazole-succinocarboxamide synthase: purC (U9J35_01745).
  1-(5'-Phosphoribosyl)-5-amino-4-(N-succinocarboxamide)-imidazole <=> 1-(5'-Phosphoribosyl)-5-amino-4-imidazolecarboxamide. 1-(5'-Phosphoribosyl)-5-amino-4-(N-succinocarboxamide)-imidazole <=> Fumarate + 1-(5'-Phosphoribosyl)-5-amino-4-imidazolecarboxamide (R04559, EC 4.3.2.2). Catalysed by adenylosuccinate lyase: purB (U9J35_01740).
  1-(5'-Phosphoribosyl)-5-amino-4-imidazolecarboxamide <=> 1-(5'-Phosphoribosyl)-5-formamido-4-imidazolecarboxamide. 10-Formyltetrahydrofolate + 1-(5'-Phosphoribosyl)-5-amino-4-imidazolecarboxamide <=> Tetrahydrofolate + 1-(5'-Phosphoribosyl)-5-formamido-4-imidazolecarboxamide (R04560, EC 2.1.2.3). Catalysed by phosphoribosylaminoimidazolecarboxamide formyltransferase / IMP cyclohydrolase: purH.
  (2S,3S)-3-Hydroxy-2-methylbutanoyl-CoA <=> 2-Methylbut-2-enoyl-CoA. (2S,3S)-3-Hydroxy-2-methylbutanoyl-CoA <=> 2-Methylbut-2-enoyl-CoA + H2O (R04204, EC 4.2.1.17). Catalysed by enoyl-CoA hydratase: U9J35_02265.
  N6-Acetyl-LL-2,6-diaminoheptanedioate <=> N-Acetyl-L-2-amino-6-oxopimelate. N6-Acetyl-LL-2,6-diaminoheptanedioate + 2-Oxoglutarate <=> N-Acetyl-L-2-amino-6-oxopimelate + L-Glutamate (R04467, EC 2.6.1.-). Catalysed by aminotransferase: U9J35_08815.
  2-Octaprenyl-6-methoxy-1,4-benzoquinone <=> 2-Octaprenyl-3-methyl-6-methoxy-1,4-benzoquinone. 2-Octaprenyl-6-methoxy-1,4-benzoquinone + S-Adenosyl-L-methionine <=> 2-Octaprenyl-3-methyl-6-methoxy-1,4-benzoquinone + S-Adenosyl-L-homocysteine (R04990). Catalysed by demethylmenaquinone methyltransferase / 2-methoxy-6-polyprenyl-1,4-benzoquinol methylase: U9J35_14225.
  UDP-glucose <=> D-Glucose 1-phosphate. UTP + D-Glucose 1-phosphate <=> Diphosphate + UDP-glucose (R00289, EC 2.7.7.9). Catalysed by UTP--glucose-1-phosphate uridylyltransferase: galU (U9J35_20450), galU (U9J35_21135).
  D-Fructose <=> D-Fructose 6-phosphate. ATP + D-Fructose <=> ADP + D-Fructose 6-phosphate (R00760, EC 2.7.1.4). Catalysed by fructokinase: U9J35_04315, U9J35_18565, U9J35_20860.
  Sucrose <=> D-Fructose. Sucrose + H2O <=> D-Fructose + D-Glucose (R00801, EC 3.2.1.20, 3.2.1.26). Catalysed by alpha-glucosidase: U9J35_15555; beta-fructofuranosidase: U9J35_18560.
  (S)-3-Methyl-2-oxopentanoic acid + Enzyme N6-(lipoyl)lysine <=> [Dihydrolipoyllysine-residue (2-methylpropanoyl)transferase] S-(2-methylbutanoyl)dihydrolipoyllysine + CO2 (R04225, EC 1.2.4.4). Catalysed by 2-oxoisovalerate dehydrogenase E1 component subunit alpha: U9J35_14870; 2-oxoisovalerate dehydrogenase E1 component subunit beta: U9J35_02345, U9J35_14865.
  Enzyme N6-(dihydrolipoyl)lysine + NAD+ <=> Enzyme N6-(lipoyl)lysine + NADH + H+ (R07618, EC 1.8.1.4). Catalysed by dihydrolipoyl dehydrogenase: lpdA.
  Sinigrin-6-phosphate + H2O <=> Allyl isothiocyanate + Sulfate + D-Glucose 6-phosphate (R13792, EC 3.2.1.86). Catalysed by 6-phospho-beta-glucosidase: U9J35_20915.

Other genes on the map:
  U9J35_02810: nitric oxide synthase oxygenase [K00491; EC 1.14.14.47]
  plsX (U9J35_09705): phosphate acyltransferase PlsX [K03621; EC 2.3.1.274]

Modules complete in this genome:
  Valine/isoleucine biosynthesis, pyruvate => valine / 2-oxobutanoate => isoleucine (M00019)
  Cysteine biosynthesis, serine => cysteine (M00021)
  Shikimate pathway, phosphoenolpyruvate + erythrose-4P => chorismate (M00022)
  Tryptophan biosynthesis, chorismate => tryptophan (M00023)
  Riboflavin biosynthesis, plants and bacteria, GTP => riboflavin/FMN/FAD (M00125)
  C10-C20 isoprenoid biosynthesis, bacteria (M00364)
  Histidine biosynthesis, PRPP => histidine (M00026)
  Glyoxylate cycle (M00012)
  Menaquinone biosynthesis, chorismate (+ polyprenyl-PP) => menaquinol (M00116)
  Pantothenate biosynthesis, valine/L-aspartate => pantothenate (M00119)
  Threonine biosynthesis, aspartate => homoserine => threonine (M00018)
  C5 isoprenoid biosynthesis, non-mevalonate pathway (M00096)
  Leucine biosynthesis, 2-oxoisovalerate => 2-oxoisocaproate (M00432)
  Siroheme biosynthesis, glutamyl-tRNA => siroheme (M00846)
  dTDP-L-Rha biosynthesis, Glc-1P => dTDP-L-Rha (M00793)
